GCA_900537995.1 (dienerlab/2026_strain_course): (aminomethyl)phosphonate degradation
Organism: an organism or community that the file does not name
3 reactions and 1 gene.

1. diphosphate phosphohydrolase (rxn00001_c0), EC 3.6.1.1
   H2O + PPi => 2 Phosphate + H+  (cytosol)
   Genes: LR027880_1_2648
   KEGG R00004; MetaNetX MNXR100808

2. Triphosphate phosphohydrolase (rxn00106_c0), EC 3.6.1.1
   H2O + Triphosphate => PPi + Phosphate + H+  (cytosol)
   Genes: LR027880_1_2648
   KEGG R00138; MetaNetX MNXR103069

3. GMP:diphosphate 5-phospho-alpha-D-ribosyltransferase (rxn00915_c0), EC 2.4.2.22
   PRPP + Guanine => PPi + H+ + GMP  (cytosol)
   KEGG R01229; MetaNetX MNXR100409